Organism: Saccharomyces cerevisiae
Category: Metabolite Pathway / Metabolic

Description
The biosynthesis of cardiolipin (CL) begins in the endoplasmic reticulum. Glycerone phosphate interacts with an NADPH resulting in the release of NADP and glycerol 3-phosphate. Glycerol 3-phosphate reacts with glycerol-3-phosphate O-acyltransferase resulting in the release of 1-acyl-sn-glycerol 3-phosphate (lysophosphatidic acid or LysoPA). The resulting compound reacts with an acyl-CoA via lysophosphatidate acyltransferase, resulting in the release of a phosphatidic acid (PA or 1,2-diacyl-sn-glycerol 3-phosphate). Phosphatidic acid is transported to the mitochondrial outer membrane. Once in, it gets transported into the mitochondrial inner membrane. The phosphatidic acid reacts with cytidine triphosphate through a phosphatidate cytidyltransferase resulting in the release of a CDP-diacylglycerol (CDP-DG). The resulting compound reacts with a glycerol 3-phosphate through a CDP-diacylglycerol-glycerol-3-phosphate 3-phosphatidyltransferase resulting in the release of cytidine monophosphate and phosphatidylglycerophosphate (PGP). PGP reacts with phosphatidylglycerophosphatase GEP4 resulting in the release of phosphatidylglycerol (PG). PG reacts with a CDP-DG through a cardiolipin synthase resulting in the release of CL and cytidine monophosphate. Cardiolipin remodelling begins with the removal of an acyl chain to form 1-monolysocardiolipin (1-MLCL) via the lipase Cld1p. This is followed by the enzyme Taz1p transferring an acyl chain from a phospholipid (e.g. phosphatidylcholine) to reform cardiolipin.

Reactions and transport
1. Hydrogen Ion + Glycerone phosphate + NADPH => NADP + Glycerol 3-phosphate
2. (2E)-Hexadecenoyl-CoA + Glycerol 3-phosphate => Coenzyme A + 1-palmitoylglycerol 3-phosphate; catalysed by Glycerol-3-phosphate O-acyltransferase (GPT2, SCT1)
3. Palmityl-CoA + 1-palmitoylglycerol 3-phosphate => Coenzyme A + PA(10:0/16:0); catalysed by oleoyl-CoA: lysophosphatidate acyltransferase (LOA1, ALE1, TGL4, SLC1, TGL5)
4. Transport: PA(10:0/16:0) [Mitochondrial Outer Membrane] => PA(10:0/16:0) [Inner Membrane]; transporter: Ups1/Mdm35p heterodimer (UPS1, MDM35)
5. Transport: PA(10:0/16:0) [Endoplasmic Reticulum] => PA(10:0/16:0) [Mitochondrial Outer Membrane]; transporter: ERMES COMPLEX (MMM1, MDM12, MDM10, MDM34)
6. PA(10:0/16:0) + Cytidine triphosphate + Hydrogen Ion => CDP-DG(10:0/16:0) + Pyrophosphate; catalysed by Phosphatidate cytidylyltransferase (CDS1, TAM41); EC 2.7.7.41
7. CDP-DG(10:0/16:0) + Glycerol 3-phosphate => Cytidine monophosphate + PGP(16:0/16:0) + Hydrogen Ion; catalysed by CDP-diacylglycerol--glycerol-3-phosphate 3-phosphatidyltransferase (PGS1); EC 2.7.8.5
8. Water + PGP(16:0/16:0) => PG(16:0/16:0) + Phosphate; catalysed by Phosphatidylglycerophosphatase GEP4, mitochondrial (GEP4); EC 3.1.3.27
9. PG(16:0/16:0) + CDP-DG(18:1(9Z)/28:1(9Z)) => Cytidine monophosphate + Hydrogen Ion + CL(10:0/16:0/18:1(9Z)/28:1(9Z)); catalysed by Cardiolipin synthase (CMP-forming) (CRD1); EC 2.7.8.41
10. CL(10:0/16:0/18:1(9Z)/28:1(9Z)) => CL(10:0/16:0/18:1(9Z)/28:1(9Z)) (the change is not specified)
11. CL(10:0/16:0/18:1(9Z)/28:1(9Z)) => 1-MLCL(0:0/10:0/16:0/18:1(9Z)); catalysed by lipase Cldp1 (CENPK1137D_3078)
12. 1-MLCL(0:0/10:0/16:0/18:1(9Z)) => 2-MLCL(10:0/16:0/18:1(9Z)/0:0)
13. 2-MLCL(10:0/16:0/18:1(9Z)/0:0) => 2-MLCL(10:0/16:0/18:1(9Z)/0:0) (the change is not specified)
14. 2-MLCL(10:0/16:0/18:1(9Z)/0:0) => CL(10:0/16:0/18:1(9Z)/28:1(9Z)); catalysed by transacylase Taz1p (CENPK1137D_1833)

Proteins
Glycerol-3-phosphate O-acyltransferase 2 (GPT2, P36148); Glycerol-3-phosphate O-acyltransferase 1 (SCT1, P32784); acyl-CoA:lyso-phospholipid acyltransferase (ALE1, Q08548); Probable 1-acyl-sn-glycerol-3-phosphate acyltransferase (SLC1, P33333); Lipase 4 (TGL4, P36165); Lysophosphatidic acid:oleoyl-CoA acyltransferase 1 (LOA1, Q06508); Lipase 5 (TGL5, Q12043); CDP-diacylglycerol--glycerol-3-phosphate 3-phosphatidyltransferase (PGS1, P25578); Phosphatidate cytidylyltransferase, mitochondrial (TAM41, P53230); Phosphatidylglycerophosphatase GEP4, mitochondrial (GEP4, P38812); Protein UPS1, mitochondrial (UPS1, Q05776); Mitochondrial distribution and morphology protein 34 (MDM34, P53083); Phosphatidate cytidylyltransferase (CDS1, P38221); Mitochondrial distribution and morphology protein 35 (MDM35, O60200); Maintenance of mitochondrial morphology protein 1 (MMM1, P41800); Mitochondrial distribution and morphology protein 10 (MDM10, P18409); Mitochondrial distribution and morphology protein 12 (MDM12, Q92328); Cardiolipin synthase (CMP-forming) (CRD1, Q07560); lipase Cldp1 (CENPK1137D_3078, N1P9W4); transacylase Taz1p (CENPK1137D_1833, N1NWI7)

Metabolites
(2E)-Hexadecenoyl-CoA; 1-MLCL(0:0/10:0/16:0/18:1(9Z)); 1-palmitoylglycerol 3-phosphate; 2-MLCL(10:0/16:0/18:1(9Z)/0:0); CDP-DG(10:0/16:0); CDP-DG(18:1(9Z)/28:1(9Z)); CL(10:0/16:0/18:1(9Z)/28:1(9Z)); Coenzyme A; Cytidine monophosphate; Cytidine triphosphate; Glycerol 3-phosphate; Glycerone phosphate; Hydrogen Ion; NADP; NADPH; PA(10:0/16:0); PG(16:0/16:0); PGP(16:0/16:0); Palmityl-CoA; Phosphate; Pyrophosphate; Water

References
PMID 8196651, PMID 7961476, PMID 15210723, PMID 7476212, PMID 8789261, PMID 9169874, PMID 11544256, PMID 8196765, PMID 24374639, PMID 7608137, PMID 1332308, PMID 8972579, PMID 8203164

Pathway: Cardiolipin Biosynthesis CL(10:0/16:0/18:1(9Z)/28:1(9Z)) (SMP0004474, PW005272)